Gemmata_massiliana (AuReMe/HoloInteract): glycogen biosynthesis III (from alpha-maltose 1-phosphate)
Organism: Gemmata massiliana
3 reactions and 6 genes.

- α-D-glucopyranose 1-phosphate <-> D-glucopyranose 6-phosphate in the cytosol. phospho-sugar mutase, encoded by (SOIL9_RS20785) or (SOIL9_RS22880) or (SOIL9_RS30250).
- ADP-α-D-glucose + D-glucopyranose 6-phosphate -> α,α-trehalose 6-phosphate + ADP + H+ in the cytosol. trehalose-6-phosphate synthase, encoded by (SOIL9_RS22615) or (SOIL9_RS03535).
- a (1→4)-α-D-glucan -> a GlgE-glycogen in the cytosol. 1,4-alpha-glucan branching protein GlgB, encoded by SOIL9_RS31300.

Genes: SOIL9_RS20785, SOIL9_RS22880, SOIL9_RS30250, SOIL9_RS31300, SOIL9_RS22615, SOIL9_RS03535